Fructose and mannose metabolism in Ureaplasma urealyticum
Subsystem of 2130.41 (emmamglass/PATHGENN), a genome-scale metabolic model of Ureaplasma urealyticum. It holds 3 reactions and 3 genes.
The model file names no subsystems; reactions are grouped by the subsystem or pathway that their identifiers have in BiGG, VMH, KEGG or MetaCyc, so a group may be only a fragment of its pathway.
Gene identifiers with a prefix, such as uue:UUR10_0006, appear to be sequence matches in KEGG and can belong to other species.

1. D-Allose-6-Phosphate Aldose-Ketose-Isomerase (rxn08113_c), EC 5.3.1.-
   D-Allose 6-phosphate ⇌ Allulose 6-phosphate  (cytosol)
   Genes: uue:UUR10_0006

2. D-Fructose 1-phosphate D-glyceraldehyde-3-phosphate-lyase (rxn38459_c), EC 4.1.2.13
   D-fructose-1-phosphate ⇌ D-Glyceraldehyde + Glycerone-phosphate  (cytosol)
   Genes: uue:UUR10_0701

3. D-Mannose 6-phosphate 1,6-phosphomutase (rxn32754_c), EC 5.4.2.8
   D-Mannose1-phosphate ⇌ D-mannose-6-phosphate  (cytosol)
   Genes: uue:UUR10_0621